A KEGG organism pathway
Organism: Corynebacterium sp. ATCC 6931 (Prokaryotes > Bacteria > Actinomycetota > Corynebacterium) (part 2 of 2)
Derived from the reference map by orthology, which does not show that the pathway is active here.

## Further reactions
Fe-coproporphyrin III <=> Heme. Fe-coproporphyrin III + 2 Hydrogen peroxide <=> Heme + 2 CO2 + 4 H2O (R11522, EC 1.3.98.5). Catalysed by hydrogen peroxide-dependent heme synthase: DR71_2112.
L-Arogenate <=> L-Phenylalanine. L-Arogenate <=> L-Phenylalanine + H2O + CO2 (R00691, EC 4.2.1.51). Catalysed by prephenate dehydratase: DR71_991.
trans,trans-Farnesyl diphosphate <=> di-trans,poly-cis-Undecaprenyl diphosphate. trans,trans-Farnesyl diphosphate + 8 Isopentenyl diphosphate <=> di-trans,poly-cis-Undecaprenyl diphosphate + 8 Diphosphate (R06447, EC 2.5.1.31). Catalysed by undecaprenyl diphosphate synthase: uppS (DR71_414).
Acetyl-CoA <=> Malonyl-CoA. ATP + Acetyl-CoA + HCO3- <=> ADP + Orthophosphate + Malonyl-CoA (R00742, EC 6.4.1.2). Catalysed by acetyl-CoA/propionyl-CoA/long-chain acyl-CoA carboxylase, biotin carboxylase, biotin carboxyl carrier protein: DR71_624.
Acetaldehyde <=> Acetate. Acetaldehyde + NADP+ + H2O <=> Acetate + NADPH + H+ (R00711, EC 1.2.1.-). Catalysed by aldehyde dehydrogenase: DR71_399.
Malonyl-CoA <=> Dodecanoyl-[acyl-carrier protein]. Malonyl-CoA + Acetyl-CoA <=> Dodecanoyl-[acyl-carrier protein] (R11671). Catalysed by 3-oxoacyl-[acyl-carrier protein] reductase: DR71_715.
Pyruvate <=> Phosphoenolpyruvate. ATP + Pyruvate <=> ADP + Phosphoenolpyruvate (R00200, EC 2.7.1.40). Catalysed by pyruvate kinase: pyk (DR71_222), DR71_997.
Pyruvate <=> Acetyl-CoA. Pyruvate + CoA + NAD+ <=> Acetyl-CoA + CO2 + NADH + H+ (R00209, EC 1.2.1.104). Catalysed by pyruvate dehydrogenase E1 component: aceE (DR71_379); dihydrolipoyl dehydrogenase: lpdA; pyruvate dehydrogenase E2 component (dihydrolipoyllysine-residue acetyltransferase): sucB (DR71_336).
Oxaloacetate <=> Phosphoenolpyruvate. GTP + Oxaloacetate <=> GDP + Phosphoenolpyruvate + CO2 (R00431, EC 4.1.1.32). Catalysed by phosphoenolpyruvate carboxykinase (GTP): pckG (DR71_951).
Oxaloacetate <=> Phosphoenolpyruvate. ITP + Oxaloacetate <=> IDP + Phosphoenolpyruvate + CO2 (R00726, EC 4.1.1.32). Catalysed by phosphoenolpyruvate carboxykinase (GTP): pckG.
L-Tyrosine <=> 3-(4-Hydroxyphenyl)pyruvate. L-Tyrosine + 2-Oxoglutarate <=> 3-(4-Hydroxyphenyl)pyruvate + L-Glutamate (R00734, EC 2.6.1.9). Catalysed by histidinol-phosphate aminotransferase: DR71_1190, hisC, DR71_370.
all-trans-Neurosporene <=> beta-Zeacarotene (R04801, EC 5.5.1.19). Catalysed by lycopene beta-cyclase: DR71_19.
Isopentenyl diphosphate + Geranyl diphosphate <=> 2-cis,6-trans-Farnesyl diphosphate. Geranyl diphosphate + Isopentenyl diphosphate <=> 2-cis,6-trans-Farnesyl diphosphate + Diphosphate (R08528, EC 2.5.1.68). Catalysed by short-chain Z-isoprenyl diphosphate synthase: uppS (DR71_505).
Dimethylallyl diphosphate <=> tRNA containing 6-isopentenyladenosine. Dimethylallyl diphosphate + tRNA adenine <=> Diphosphate + tRNA containing 6-isopentenyladenosine (R01122, EC 2.5.1.75). Catalysed by tRNA dimethylallyltransferase: miaA (DR71_2064).
(S)-2-Acetolactate <=> (R)-Acetoin. (S)-2-Acetolactate <=> (R)-Acetoin + CO2 (R02948, EC 4.1.1.5). Catalysed by acetolactate decarboxylase: budA (DR71_1818).
L-Valine <=> 3-Methyl-2-oxobutanoic acid. L-Valine + Pyruvate <=> 3-Methyl-2-oxobutanoic acid + L-Alanine (R01215, EC 2.6.1.66). Catalysed by alanine-synthesizing transaminase: DR71_904.
2-Oxoglutarate <=> Succinyl-CoA. 2-Oxoglutarate + CoA + NAD+ <=> Succinyl-CoA + CO2 + NADH + H+ (R08549, EC 1.2.1.105). Catalysed by dihydrolipoyl dehydrogenase: lpdA; multifunctional 2-oxoglutarate metabolism enzyme: sucA (DR71_1831).
L-Glutamate <=> 2-Oxoglutarate. 2 L-Glutamate + NADP+ <=> L-Glutamine + 2-Oxoglutarate + NADPH + H+ (R00114, EC 1.4.1.13). Catalysed by glutamate synthase (NADPH) large chain: DR71_1138; glutamate synthase (NADPH) small chain: gltD (DR71_1139).
L-Glutamate <=> L-Glutamyl 5-phosphate. ATP + L-Glutamate <=> ADP + L-Glutamyl 5-phosphate (R00239, EC 2.7.2.11). Catalysed by glutamate 5-kinase: proB (DR71_1721).
L-Glutamate <=> N-Acetyl-L-glutamate. Acetyl-CoA + L-Glutamate <=> CoA + N-Acetyl-L-glutamate (R00259, EC 2.3.1.1). Catalysed by glutamate N-acetyltransferase / amino-acid N-acetyltransferase: argJ (DR71_168); N-acetylglutamate synthase: DR71_834.
N-Acetyl-L-glutamate <=> N-Acetyl-L-glutamate 5-phosphate. ATP + N-Acetyl-L-glutamate <=> ADP + N-Acetyl-L-glutamate 5-phosphate (R02649, EC 2.7.2.8). Catalysed by acetylglutamate kinase: argB (DR71_167).
Uroporphyrinogen I <=> Coproporphyrinogen I. Uroporphyrinogen I <=> Coproporphyrinogen I + 4 CO2 (R04972, EC 4.1.1.37). Catalysed by uroporphyrinogen decarboxylase: hemE.
Coproporphyrinogen III <=> Coproporphyrin III. Coproporphyrinogen III + 3 Oxygen <=> Coproporphyrin III + 3 Hydrogen peroxide (R04178, EC 1.3.3.15). Catalysed by protoporphyrinogen/coproporphyrinogen III oxidase: hemG.
Protoporphyrin <=> Magnesium protoporphyrin. ATP + Protoporphyrin + Magnesium cation + H2O <=> ADP + Orthophosphate + Magnesium protoporphyrin + 2 H+ (R03877, EC 6.6.1.1). Catalysed by magnesium chelatase subunit I: DR71_2017.
Heme <=> Heme O. Heme + H2O + trans,trans-Farnesyl diphosphate <=> Heme O + Diphosphate (R07411, EC 2.5.1.141). Catalysed by heme o synthase: cyoE (DR71_6).
Heme O <=> Heme A. Heme O + H2O + 2 Acceptor <=> Heme A + 2 Reduced acceptor (R07412, EC 1.17.99.9). Catalysed by heme a synthase: DR71_7.
Heme <=> Biliverdin. Heme + 6 Reduced ferredoxin + 3 Oxygen + 6 H+ <=> Biliverdin + Fe2+ + CO + 6 Oxidized ferredoxin + 3 H2O (R11579, EC 1.14.15.20). Catalysed by heme oxygenase (biliverdin-producing, ferredoxin): hmuO (DR71_1158).
3-Phospho-D-glycerate <=> 3-Phospho-D-glyceroyl phosphate. ATP + 3-Phospho-D-glycerate <=> ADP + 3-Phospho-D-glyceroyl phosphate (R01512, EC 2.7.2.3). Catalysed by phosphoglycerate kinase: pgk (DR71_2192).
3-Phospho-D-glycerate <=> 3-Phosphonooxypyruvate. 3-Phospho-D-glycerate + NAD+ <=> 3-Phosphonooxypyruvate + NADH + H+ (R01513, EC 1.1.1.95). Catalysed by D-3-phosphoglycerate dehydrogenase / 2-oxoglutarate reductase: serA (DR71_1922).
L-Serine <=> Pyruvate. L-Serine <=> Pyruvate + Ammonia (R00220, EC 4.3.1.19). Catalysed by threonine dehydratase: ilvA (DR71_268).
L-Serine <=> O-Phospho-L-serine. O-Phospho-L-serine + H2O <=> L-Serine + Orthophosphate (R00582, EC 3.1.3.3). Catalysed by phosphoserine phosphatase: serB (DR71_1653).
O-Phospho-L-serine <=> 3-Phosphonooxypyruvate. O-Phospho-L-serine + 2-Oxoglutarate <=> 3-Phosphonooxypyruvate + L-Glutamate (R04173, EC 2.6.1.52). Catalysed by phosphoserine aminotransferase: DR71_650.
L-Cystathionine <=> L-Homocysteine. L-Cystathionine + H2O <=> L-Homocysteine + Ammonia + Pyruvate (R01286, EC 4.4.1.13). Catalysed by cysteine-S-conjugate beta-lyase: aecD (DR71_440).
L-Homocysteine <=> L-Methionine. 5-Methyltetrahydrofolate + L-Homocysteine <=> Tetrahydrofolate + L-Methionine (R00946, EC 2.1.1.13). Catalysed by 5-methyltetrahydrofolate--homocysteine methyltransferase: metH (DR71_52).
2-(2'-Methylthio)ethylmalic acid <=> 3-(2'-Methylthio)ethylmalic acid (R08620, EC 4.2.1.170). Catalysed by 3-isopropylmalate/(R)-2-methylmalate dehydratase large subunit: leuC.
2-Oxo-5-methylthiopentanoic acid <=> Homomethionine. 2-Oxo-5-methylthiopentanoic acid + L-Amino acid <=> Homomethionine + 2-Oxo acid (R08622, EC 2.6.1.-). Catalysed by branched-chain amino acid aminotransferase: ilvE.
L-Homocysteine <=> L-Methionine. 5-Methyltetrahydropteroyltri-L-glutamate + L-Homocysteine <=> Tetrahydropteroyltri-L-glutamate + L-Methionine (R04405, EC 2.1.1.14). Catalysed by 5-methyltetrahydropteroyltriglutamate--homocysteine methyltransferase: metE (DR71_815).
2-Phospho-D-glycerate <=> Phosphoenolpyruvate. 2-Phospho-D-glycerate <=> Phosphoenolpyruvate + H2O (R00658, EC 4.2.1.11). Catalysed by enolase 1/2/3: eno (DR71_519).
2-Phospho-D-glycerate <=> 3-Phospho-D-glycerate (R01518, EC 5.4.2.11). Catalysed by 2,3-bisphosphoglycerate-dependent phosphoglycerate mutase: gpmA (DR71_1351).
Ammonia <=> L-Glutamine. L-Glutamine + H2O <=> L-Glutamate + Ammonia (R00256, EC 3.5.1.2, 6.3.5.5). Catalysed by glutaminase: glsA (DR71_451); carbamoyl-phosphate synthase large subunit: carB; carbamoyl-phosphate synthase small subunit: carA.
L-Proline <=> (S)-1-Pyrroline-5-carboxylate. L-Proline + NAD+ <=> (S)-1-Pyrroline-5-carboxylate + NADH + H+ (R01248, EC 1.5.1.2). Catalysed by pyrroline-5-carboxylate reductase: proC (DR71_1357).
L-Proline <=> (S)-1-Pyrroline-5-carboxylate. L-Proline + NADP+ <=> (S)-1-Pyrroline-5-carboxylate + NADPH + H+ (R01251, EC 1.5.1.2). Catalysed by pyrroline-5-carboxylate reductase: proC.
ATP + Glycerol <=> ADP + sn-Glycerol 3-phosphate (R00847, EC 2.7.1.30). Catalysed by glycerol kinase: glpK (DR71_979).
Links sn-Glycerol 3-phosphate and Glycerol. sn-Glycerol 3-phosphate + H2O <=> Glycerol + Orthophosphate (R00841, EC 3.1.3.21). Catalysed by glycerol-1-phosphatase: DR71_147.
Links Triacylglycerol and 1,2-Diacyl-sn-glycerol. Triacylglycerol + H2O <=> 1,2-Diacyl-sn-glycerol + Fatty acid (R02250, EC 3.1.1.3). Catalysed by triacylglycerol lipase: DR71_744.
Phosphatidate <=> CDP-diacylglycerol. CTP + Phosphatidate <=> Diphosphate + CDP-diacylglycerol (R01799, EC 2.7.7.41). Catalysed by phosphatidate cytidylyltransferase: DR71_2006.
CDP-diacylglycerol <=> Phosphatidylcholine. CDP-diacylglycerol + Choline <=> CMP + Phosphatidylcholine (R05794, EC 2.7.8.24). Catalysed by phosphatidylcholine synthase: DR71_943.
Phosphatidate <=> 1-Acyl-sn-glycerol 3-phosphate. Phosphatidate + CoA <=> 1-Acyl-sn-glycerol 3-phosphate + Acyl-CoA (R02241, EC 2.3.1.51). Catalysed by 1-acyl-sn-glycerol-3-phosphate acyltransferase: DR71_313.
Phosphatidylcholine <=> 1,2-Diacyl-sn-glycerol. Phosphatidylcholine + H2O <=> 1,2-Diacyl-sn-glycerol + Choline phosphate (R01312, EC 3.1.4.3). Catalysed by phospholipase C: DR71_1073.
1,2-Diacyl-sn-glycerol <=> Phosphatidate. ATP + 1,2-Diacyl-sn-glycerol <=> ADP + Phosphatidate (R02240, EC 2.7.1.107). Catalysed by diacylglycerol kinase (ATP): dagK (DR71_436).
Links Triacylglycerol and 1,2-Diacyl-sn-glycerol. Triacylglycerol + CoA <=> 1,2-Diacyl-sn-glycerol + Acyl-CoA (R02251, EC 2.3.1.20). Catalysed by diacylglycerol O-acyltransferase / trehalose O-mycolyltransferase / mycolyltransferase Ag85: DR71_966, DR71_970.
Phosphatidylethanolamine <=> 1,2-Diacyl-sn-glycerol. Phosphatidylethanolamine + H2O <=> 1,2-Diacyl-sn-glycerol + Ethanolamine phosphate (R02052, EC 3.1.4.3). Catalysed by phospholipase C: DR71_1073.
ADP <=> ATP. ATP + NDP <=> ADP + Nucleoside triphosphate (R00331, EC 2.7.4.6). Catalysed by nucleoside-diphosphate kinase: ndk (DR71_1716).
L-Glutamate 5-semialdehyde <=> L-Glutamyl 5-phosphate. L-Glutamate 5-semialdehyde + Orthophosphate + NADP+ <=> L-Glutamyl 5-phosphate + NADPH + H+ (R03313, EC 1.2.1.41). Catalysed by glutamate-5-semialdehyde dehydrogenase: proA (DR71_1724).
N-Acetyl-L-glutamate 5-semialdehyde <=> N-Acetyl-L-glutamate 5-phosphate. N-Acetyl-L-glutamate 5-semialdehyde + Orthophosphate + NADP+ <=> N-Acetyl-L-glutamate 5-phosphate + NADPH + H+ (R03443, EC 1.2.1.38). Catalysed by N-acetyl-gamma-glutamyl-phosphate reductase: argC (DR71_169).
S-Adenosylmethioninamine + Putrescine <=> Spermidine. S-Adenosylmethioninamine + Putrescine <=> 5'-Methylthioadenosine + Spermidine (R01920, EC 2.5.1.16). Catalysed by spermidine synthase: DR71_791.
sn-Glycerol 3-phosphate <=> Glycerone phosphate. sn-Glycerol 3-phosphate + NAD+ <=> Glycerone phosphate + NADH + H+ (R00842, EC 1.1.1.94). Catalysed by glycerol-3-phosphate dehydrogenase (NAD(P)+): DR71_1961.
sn-Glycerol 3-phosphate <=> Glycerone phosphate. sn-Glycerol 3-phosphate + NADP+ <=> Glycerone phosphate + NADPH + H+ (R00844, EC 1.1.1.94). Catalysed by glycerol-3-phosphate dehydrogenase (NAD(P)+): DR71_1961.
sn-Glycerol 3-phosphate <=> Glycerone phosphate. sn-Glycerol 3-phosphate + FAD <=> Glycerone phosphate + FADH2 (R00848, EC 1.1.5.3). Catalysed by glycerol-3-phosphate dehydrogenase: DR71_439, DR71_977.
D-Ribulose 5-phosphate <=> D-Xylulose 5-phosphate (R01529, EC 5.1.3.1). Catalysed by ribulose-phosphate 3-epimerase: rpe (DR71_2181).
2-Polyprenyl-6-methoxy-1,4-benzoquinone <=> 2-Polyprenyl-3-methyl-6-methoxy-1,4-benzoquinone. 2-Polyprenyl-6-methoxy-1,4-benzoquinone + S-Adenosyl-L-methionine <=> 2-Polyprenyl-3-methyl-6-methoxy-1,4-benzoquinone + S-Adenosyl-L-homocysteine (R08774). Catalysed by demethylmenaquinone methyltransferase / 2-methoxy-6-polyprenyl-1,4-benzoquinol methylase: DR71_1399.
D-Fructose 6-phosphate <=> D-Fructose 1,6-bisphosphate. ATP + D-Fructose 6-phosphate <=> ADP + D-Fructose 1,6-bisphosphate (R00756, EC 2.7.1.11). Catalysed by ATP-dependent phosphofructokinase / diphosphate-dependent phosphofructokinase: pfkA (DR71_1908).
D-Fructose 1,6-bisphosphate <=> Glycerone phosphate + D-Glyceraldehyde 3-phosphate (R01068, EC 4.1.2.13). Catalysed by fructose-bisphosphate aldolase, class I: fda (DR71_876).
D-Glyceraldehyde 3-phosphate <=> Glycerone phosphate (R01015, EC 5.3.1.1). Catalysed by triosephosphate isomerase (TIM): tpiA (DR71_2193).
D-Glyceraldehyde 3-phosphate <=> 3-Phospho-D-glyceroyl phosphate. D-Glyceraldehyde 3-phosphate + Orthophosphate + NAD+ <=> 3-Phospho-D-glyceroyl phosphate + NADH + H+ (R01061, EC 1.2.1.12). Catalysed by glyceraldehyde 3-phosphate dehydrogenase (phosphorylating): gap (DR71_2191), DR71_542.
D-Glyceraldehyde 3-phosphate + D-Fructose 6-phosphate <=> D-Erythrose 4-phosphate + D-Xylulose 5-phosphate. D-Fructose 6-phosphate + D-Glyceraldehyde 3-phosphate <=> D-Erythrose 4-phosphate + D-Xylulose 5-phosphate (R01067, EC 2.2.1.1). Catalysed by transketolase: tkt (DR71_5).
D-Glyceraldehyde 3-phosphate + Sedoheptulose 7-phosphate <=> D-Xylulose 5-phosphate + D-Ribose 5-phosphate. Sedoheptulose 7-phosphate + D-Glyceraldehyde 3-phosphate <=> D-Ribose 5-phosphate + D-Xylulose 5-phosphate (R01641, EC 2.2.1.1). Catalysed by transketolase: tkt.
D-Ribose 5-phosphate <=> 5-Phospho-alpha-D-ribose 1-diphosphate. ATP + D-Ribose 5-phosphate <=> AMP + 5-Phospho-alpha-D-ribose 1-diphosphate (R01049, EC 2.7.6.1). Catalysed by ribose-phosphate pyrophosphokinase: prs (DR71_526).
D-Ribose 5-phosphate <=> D-Ribulose 5-phosphate (R01056, EC 5.3.1.6). Catalysed by ribose 5-phosphate isomerase B: rpiB (DR71_1701).
D-Glyceraldehyde 3-phosphate + Sedoheptulose 7-phosphate <=> D-Erythrose 4-phosphate + D-Fructose 6-phosphate. Sedoheptulose 7-phosphate + D-Glyceraldehyde 3-phosphate <=> D-Erythrose 4-phosphate + D-Fructose 6-phosphate (R08575, EC 2.2.1.2). Catalysed by transaldolase: tal (DR71_4).
D-Fructose 6-phosphate <=> D-Fructose 1,6-bisphosphate. D-Fructose 1,6-bisphosphate + H2O <=> D-Fructose 6-phosphate + Orthophosphate (R00762, EC 3.1.3.11). Catalysed by fructose-1,6-bisphosphatase II: glpX (DR71_489).
D-Fructose 6-phosphate <=> D-Fructose 1,6-bisphosphate. Diphosphate + D-Fructose 6-phosphate <=> Orthophosphate + D-Fructose 1,6-bisphosphate (R00764, EC 2.7.1.90). Catalysed by ATP-dependent phosphofructokinase / diphosphate-dependent phosphofructokinase: pfkA.
2-Oxoadipate <=> Glutaryl-CoA. 2-Oxoadipate + CoA + NAD+ <=> Glutaryl-CoA + CO2 + NADH + H+ (R01933, EC 1.2.1.-). Catalysed by dihydrolipoyl dehydrogenase: lpdA.
Indole <=> L-Tryptophan. L-Serine + Indole <=> L-Tryptophan + H2O (R00674, EC 4.2.1.20). Catalysed by tryptophan synthase alpha chain: trpA; tryptophan synthase beta chain: trpB.
meso-2,6-Diaminoheptanedioate <=> L-2-Amino-6-oxoheptanedioate. meso-2,6-Diaminoheptanedioate + NADP+ + H2O <=> L-2-Amino-6-oxoheptanedioate + Ammonia + NADPH + H+ (R02755, EC 1.4.1.16). Catalysed by diaminopimelate dehydrogenase: DR71_1201.
Propanoyl-CoA <=> (S)-Methylmalonyl-CoA. ATP + Propanoyl-CoA + HCO3- <=> ADP + Orthophosphate + (S)-Methylmalonyl-CoA (R01859, EC 6.4.1.3). Catalysed by acetyl-CoA/propionyl-CoA/long-chain acyl-CoA carboxylase, biotin carboxylase, biotin carboxyl carrier protein: DR71_624; propionyl-CoA/long-chain acyl-CoA carboxylase carboxyl transferase subunit: DR71_617, DR71_618; acyl-CoA carboxylase epsilon subunit: DR71_619.
Prephenate <=> 3-(4-Hydroxyphenyl)pyruvate. Prephenate + NAD+ <=> 3-(4-Hydroxyphenyl)pyruvate + CO2 + NADH + H+ (R01728, EC 1.3.1.12). Catalysed by prephenate dehydrogenase: DR71_1197.
Isocitrate <=> Oxalosuccinate. Isocitrate + NADP+ <=> Oxalosuccinate + NADPH + H+ (R01899, EC 1.1.1.42). Catalysed by isocitrate dehydrogenase: DR71_1530.
Oxalosuccinate <=> 2-Oxoglutarate. Oxalosuccinate <=> 2-Oxoglutarate + CO2 (R00268, EC 1.1.1.42). Catalysed by isocitrate dehydrogenase: DR71_1530.
(S)-Malate <=> Oxaloacetate. (S)-Malate + Quinone <=> Oxaloacetate + Hydroquinone (R00361, EC 1.1.5.4). Catalysed by malate dehydrogenase (quinone): mqo (DR71_2016).
(S)-Malate <=> Fumarate. (S)-Malate <=> Fumarate + H2O (R01082, EC 4.2.1.2). Catalysed by fumarate hydratase, class II: fumC (DR71_490).
D-Glucose 1-phosphate <=> alpha-D-Glucose 6-phosphate (R00959, EC 5.4.2.2). Catalysed by phosphoglucomutase: pgm (DR71_1637).
alpha-D-Glucose 6-phosphate <=> beta-D-Glucose 6-phosphate (R02739, EC 5.3.1.9). Catalysed by glucose-6-phosphate isomerase: pgi (DR71_1551).
beta-D-Glucose 6-phosphate <=> D-Glucono-1,5-lactone 6-phosphate. beta-D-Glucose 6-phosphate + NADP+ <=> D-Glucono-1,5-lactone 6-phosphate + NADPH + H+ (R02736, EC 1.1.1.363, 1.1.1.49). Catalysed by glucose-6-phosphate 1-dehydrogenase: zwf (DR71_2198).
D-Glucono-1,5-lactone 6-phosphate <=> 6-Phospho-D-gluconate. D-Glucono-1,5-lactone 6-phosphate + H2O <=> 6-Phospho-D-gluconate (R02035, EC 3.1.1.31). Catalysed by 6-phosphogluconolactonase: pgl (DR71_2196).
6-Phospho-D-gluconate <=> D-Ribulose 5-phosphate. 6-Phospho-D-gluconate + NADP+ <=> D-Ribulose 5-phosphate + CO2 + NADPH + H+ (R01528, EC 1.1.1.44). Catalysed by 6-phosphogluconate dehydrogenase: gnd (DR71_99).
6-Phospho-D-gluconate <=> D-Ribulose 5-phosphate. 6-Phospho-D-gluconate + NAD+ <=> D-Ribulose 5-phosphate + CO2 + NADH + H+ (R10221, EC 1.1.1.343). Catalysed by 6-phosphogluconate dehydrogenase: gnd.
beta-D-Glucose 6-phosphate <=> D-Glucono-1,5-lactone 6-phosphate. beta-D-Glucose 6-phosphate + NAD+ <=> D-Glucono-1,5-lactone 6-phosphate + NADH + H+ (R10907, EC 1.1.1.363). Catalysed by glucose-6-phosphate 1-dehydrogenase: zwf.
alpha-D-Glucose 6-phosphate <=> beta-D-Fructose 6-phosphate (R02740, EC 5.3.1.9). Catalysed by glucose-6-phosphate isomerase: pgi.
alpha-D-Glucose 6-phosphate <=> D-Fructose 6-phosphate (R13199, EC 5.3.1.9). Catalysed by glucose-6-phosphate isomerase: pgi.
D-Glucose 1-phosphate <=> D-Glucose 6-phosphate (R08639, EC 5.4.2.2). Catalysed by phosphoglucomutase: pgm.
D-Glucose 6-phosphate <=> D-Glucose. ATP + D-Glucose <=> ADP + D-Glucose 6-phosphate (R00299, EC 2.7.1.2). Catalysed by glucokinase: DR71_314.
D-Glucose 6-phosphate <=> D-Fructose 6-phosphate (R00771, EC 5.3.1.9). Catalysed by glucose-6-phosphate isomerase: pgi.
D-Glucose 6-phosphate <=> 1D-myo-Inositol 3-phosphate (R07324, EC 5.5.1.4). Catalysed by myo-inositol-1-phosphate synthase: DR71_1038.
1D-myo-Inositol 3-phosphate <=> myo-Inositol. 1D-myo-Inositol 3-phosphate + H2O <=> myo-Inositol + Orthophosphate (R01187, EC 3.1.3.25). Catalysed by myo-inositol-1(or 4)-monophosphatase: suhB (DR71_2101), DR71_231.
Starch <=> D-Glucose 1-phosphate. Starch + Orthophosphate <=> Amylose + D-Glucose 1-phosphate (R02111, EC 2.4.1.1). Catalysed by glycogen phosphorylase: DR71_1900; 4-alpha-glucanotransferase: malQ (DR71_426).
Starch <=> Maltose + Dextrin. Starch <=> Dextrin + Maltose (R02112, EC 3.2.1.1, 3.2.1.133). Catalysed by cyclomaltodextrinase / maltogenic alpha-amylase / neopullulanase: DR71_1789; maltose alpha-D-glucosyltransferase / alpha-amylase: treS (DR71_433).
Maltodextrin <=> Maltose. Maltodextrin + H2O <=> Maltose (R11262, EC 3.2.1.1, 3.2.1.133). Catalysed by cyclomaltodextrinase / maltogenic alpha-amylase / neopullulanase: DR71_1789; maltose alpha-D-glucosyltransferase / alpha-amylase: treS.
alpha,alpha-Trehalose <=> D-Glucose. alpha,alpha-Trehalose + Orthophosphate <=> D-Glucose + beta-D-Glucose 1-phosphate (R02727, EC 2.4.1.64). Catalysed by alpha,alpha-trehalose phosphorylase: DR71_1337.
L-Homoserine <=> O-Succinyl-L-homoserine. Succinyl-CoA + L-Homoserine <=> CoA + O-Succinyl-L-homoserine (R01777, EC 2.3.1.46). Catalysed by homoserine O-acetyltransferase/O-succinyltransferase: metX (DR71_1527).
Succinate <=> Fumarate. Quinone + Succinate <=> Hydroquinone + Fumarate (R02164, EC 1.3.5.1). Catalysed by succinate dehydrogenase flavoprotein subunit: sdhA (DR71_1339); succinate dehydrogenase iron-sulfur subunit: DR71_1340; succinate dehydrogenase cytochrome b subunit: sdhC (DR71_1338).
Succinate <=> Succinyl-CoA. Succinyl-CoA + Acetate <=> Acetyl-CoA + Succinate (R10343, EC 2.8.3.18). Catalysed by succinyl-CoA:acetate CoA-transferase: DR71_1923, DR71_1925.
L-Threonine <=> 2-Oxobutanoate. L-Threonine <=> 2-Oxobutanoate + Ammonia (R00996, EC 4.3.1.19). Catalysed by threonine dehydratase: ilvA.
Penicillin <=> Penicilloic acid. Penicillin + H2O <=> Penicilloic acid (R06363, EC 3.5.2.6). Catalysed by beta-lactamase class A: DR71_1886.
Fe-coproporphyrin III <=> Coproporphyrin III. Fe-coproporphyrin III + 2 H+ <=> Coproporphyrin III + Fe2+ (R11329, EC 4.99.1.9). Catalysed by protoporphyrin/coproporphyrin ferrochelatase: hemH.
Aminofructose 6-phosphate <=> Iminoerythrose 4-phosphate. Aminofructose 6-phosphate + D-Ribose 5-phosphate <=> Iminoerythrose 4-phosphate + Sedoheptulose 7-phosphate (R06590, EC 2.2.1.1). Catalysed by transketolase: tkt.
AMP <=> ADP. ATP + AMP <=> 2 ADP (R00127, EC 2.7.4.3). Catalysed by adenylate kinase: adk (DR71_1460).
IMP <=> 1-(5'-Phosphoribosyl)-5-formamido-4-imidazolecarboxamide. IMP + H2O <=> 1-(5'-Phosphoribosyl)-5-formamido-4-imidazolecarboxamide (R01127, EC 3.5.4.10). Catalysed by phosphoribosylaminoimidazolecarboxamide formyltransferase / IMP cyclohydrolase: purH (DR71_1559).
IMP <=> Xanthosine 5'-phosphate. IMP + NAD+ + H2O <=> Xanthosine 5'-phosphate + NADH + H+ (R01130, EC 1.1.1.205). Catalysed by IMP dehydrogenase: guaB (DR71_1510), DR71_1511.
Xanthosine 5'-phosphate <=> Xanthine. Xanthosine 5'-phosphate + Diphosphate <=> Xanthine + 5-Phospho-alpha-D-ribose 1-diphosphate (R02142, EC 2.4.2.8). Catalysed by hypoxanthine phosphoribosyltransferase: hpt (DR71_807).
Xanthosine <=> Xanthine. Xanthosine + H2O <=> Xanthine + D-Ribose (R02143, EC 3.2.2.1). Catalysed by purine nucleosidase: DR71_857.
Xanthosine <=> Xanthine. Xanthosine + Orthophosphate <=> Xanthine + alpha-D-Ribose 1-phosphate (R02297, EC 2.4.2.1). Catalysed by purine-nucleoside phosphorylase: deoD (DR71_1649).
L-Asparagine <=> L-Aspartate. L-Asparagine + H2O <=> L-Aspartate + Ammonia (R00485, EC 3.5.1.1). Catalysed by L-asparaginase: DR71_279.
Sulfate <=> Adenylyl sulfate. ATP + Sulfate <=> Diphosphate + Adenylyl sulfate (R00529, EC 2.7.7.4). Catalysed by sulfate adenylyltransferase subunit 1: cysN (DR71_848); sulfate adenylyltransferase subunit 2: cysD (DR71_849).
L-Asparagine <=> L-Aspartate. ATP + L-Aspartate + L-Glutamine + H2O <=> AMP + Diphosphate + L-Asparagine + L-Glutamate (R00578, EC 6.3.5.4). Catalysed by asparagine synthase (glutamine-hydrolysing): asnB (DR71_327).
(S)-Lactate <=> Pyruvate. (S)-Lactate + NAD+ <=> Pyruvate + NADH + H+ (R00703, EC 1.1.1.27). Catalysed by L-lactate dehydrogenase: DR71_1944, DR71_998.
Ethanol <=> Acetaldehyde. Ethanol + NAD+ <=> Acetaldehyde + NADH + H+ (R00754, EC 1.1.1.1). Catalysed by alcohol dehydrogenase, propanol-preferring: DR71_892.
5-Phosphoribosylamine <=> 5-Phospho-alpha-D-ribose 1-diphosphate. 5-Phosphoribosylamine + Diphosphate + L-Glutamate <=> L-Glutamine + 5-Phospho-alpha-D-ribose 1-diphosphate + H2O (R01072, EC 2.4.2.14). Catalysed by amidophosphoribosyltransferase: purF (DR71_704).
L-Leucine <=> 4-Methyl-2-oxopentanoate. L-Leucine + 2-Oxoglutarate <=> 4-Methyl-2-oxopentanoate + L-Glutamate (R01090, EC 2.6.1.42). Catalysed by branched-chain amino acid aminotransferase: ilvE.
Butanoyl-CoA <=> Crotonoyl-CoA. Butanoyl-CoA + FAD <=> FADH2 + Crotonoyl-CoA (R01175, EC 1.3.3.6, 1.3.8.7). Catalysed by acyl-CoA oxidase: DR71_1321; acyl-CoA dehydrogenase: DR71_787.
alpha-D-Glucose <=> beta-D-Glucose (R01602, EC 5.1.3.3). Catalysed by aldose 1-epimerase: DR71_2039.
beta-D-Glucose <=> beta-D-Glucose 6-phosphate. ATP + beta-D-Glucose <=> ADP + beta-D-Glucose 6-phosphate (R01600, EC 2.7.1.2). Catalysed by glucokinase: DR71_314.
beta-D-Glucose <=> beta-D-Glucose 6-phosphate. Polyphosphate + beta-D-Glucose <=> Polyphosphate + beta-D-Glucose 6-phosphate (R02187, EC 2.7.1.63). Catalysed by polyphosphate glucokinase: DR71_2100.
Apo-[acyl-carrier protein] <=> Acyl-carrier protein. CoA + Apo-[acyl-carrier protein] <=> Adenosine 3',5'-bisphosphate + Acyl-carrier protein (R01625, EC 2.7.8.7). Catalysed by holo-[acyl-carrier protein] synthase: ppt1 (DR71_1676).
alpha-D-Glucose <=> alpha-D-Glucose 6-phosphate. ATP + alpha-D-Glucose <=> ADP + alpha-D-Glucose 6-phosphate (R01786, EC 2.7.1.2). Catalysed by glucokinase: DR71_314.
(S)-3-Hydroxybutanoyl-CoA <=> Acetoacetyl-CoA. (S)-3-Hydroxybutanoyl-CoA + NAD+ <=> Acetoacetyl-CoA + NADH + H+ (R01975, EC 1.1.1.35). Catalysed by 3-hydroxyacyl-CoA dehydrogenase / enoyl-CoA hydratase / 3-hydroxybutyryl-CoA epimerase: DR71_927.
alpha-D-Glucose <=> alpha-D-Glucose 6-phosphate. Polyphosphate + alpha-D-Glucose <=> Polyphosphate + alpha-D-Glucose 6-phosphate (R02189, EC 2.7.1.63). Catalysed by polyphosphate glucokinase: DR71_2100.
N-Acetylornithine <=> N-Acetyl-L-glutamate 5-semialdehyde. N-Acetylornithine + 2-Oxoglutarate <=> N-Acetyl-L-glutamate 5-semialdehyde + L-Glutamate (R02283, EC 2.6.1.11). Catalysed by acetylornithine/N-succinyldiaminopimelate aminotransferase: argD (DR71_166).
(S)-3-Hydroxybutanoyl-CoA <=> Crotonoyl-CoA. (S)-3-Hydroxybutanoyl-CoA <=> Crotonoyl-CoA + H2O (R03026, EC 4.2.1.17). Catalysed by enoyl-CoA hydratase: DR71_888; 3-hydroxyacyl-CoA dehydrogenase / enoyl-CoA hydratase / 3-hydroxybutyryl-CoA epimerase: DR71_927.
(S)-2-Methylbutanoyl-CoA <=> 2-Methylbut-2-enoyl-CoA. (S)-2-Methylbutanoyl-CoA + Acceptor <=> 2-Methylbut-2-enoyl-CoA + Reduced acceptor (R03172, EC 1.3.8.5, 1.3.8.7). Catalysed by acyl-CoA dehydrogenase: DR71_787; short-chain 2-methylacyl-CoA dehydrogenase: DR71_1563.
5-Phosphoribosylamine <=> 5'-Phosphoribosylglycinamide. ATP + 5-Phosphoribosylamine + Glycine <=> ADP + Orthophosphate + 5'-Phosphoribosylglycinamide (R04144, EC 6.3.4.13). Catalysed by phosphoribosylamine---glycine ligase: purD (DR71_742).
5'-Phosphoribosylglycinamide <=> 5'-Phosphoribosyl-N-formylglycinamide. 10-Formyltetrahydrofolate + 5'-Phosphoribosylglycinamide <=> Tetrahydrofolate + 5'-Phosphoribosyl-N-formylglycinamide (R04325, EC 2.1.2.2). Catalysed by phosphoribosylglycinamide formyltransferase 1: purN (DR71_1558).
5'-Phosphoribosyl-N-formylglycinamide <=> 2-(Formamido)-N1-(5'-phosphoribosyl)acetamidine. ATP + 5'-Phosphoribosyl-N-formylglycinamide + L-Glutamine + H2O <=> ADP + Orthophosphate + 2-(Formamido)-N1-(5'-phosphoribosyl)acetamidine + L-Glutamate (R04463, EC 6.3.5.3). Catalysed by phosphoribosylformylglycinamidine synthase: DR71_1193.
2-(Formamido)-N1-(5'-phosphoribosyl)acetamidine <=> Aminoimidazole ribotide. ATP + 2-(Formamido)-N1-(5'-phosphoribosyl)acetamidine <=> ADP + Orthophosphate + Aminoimidazole ribotide (R04208, EC 6.3.3.1). Catalysed by phosphoribosylformylglycinamidine cyclo-ligase: purM (DR71_703).
Aminoimidazole ribotide <=> 5-Carboxyamino-1-(5-phospho-D-ribosyl)imidazole. ATP + Aminoimidazole ribotide + HCO3- <=> ADP + Orthophosphate + 5-Carboxyamino-1-(5-phospho-D-ribosyl)imidazole (R07404, EC 6.3.4.18). Catalysed by 5-(carboxyamino)imidazole ribonucleotide synthase: purK (DR71_614).
5-Carboxyamino-1-(5-phospho-D-ribosyl)imidazole <=> 1-(5-Phospho-D-ribosyl)-5-amino-4-imidazolecarboxylate (R07405, EC 5.4.99.18). Catalysed by 5-(carboxyamino)imidazole ribonucleotide mutase: purE (DR71_613).
1-(5-Phospho-D-ribosyl)-5-amino-4-imidazolecarboxylate <=> 1-(5'-Phosphoribosyl)-5-amino-4-(N-succinocarboxamide)-imidazole. ATP + 1-(5-Phospho-D-ribosyl)-5-amino-4-imidazolecarboxylate + L-Aspartate <=> ADP + Orthophosphate + 1-(5'-Phosphoribosyl)-5-amino-4-(N-succinocarboxamide)-imidazole (R04591, EC 6.3.2.6). Catalysed by phosphoribosylaminoimidazole-succinocarboxamide synthase: purC (DR71_713).
1-(5'-Phosphoribosyl)-5-amino-4-(N-succinocarboxamide)-imidazole <=> 1-(5'-Phosphoribosyl)-5-amino-4-imidazolecarboxamide. 1-(5'-Phosphoribosyl)-5-amino-4-(N-succinocarboxamide)-imidazole <=> Fumarate + 1-(5'-Phosphoribosyl)-5-amino-4-imidazolecarboxamide (R04559, EC 4.3.2.2). Catalysed by adenylosuccinate lyase: purB (DR71_723).
1-(5'-Phosphoribosyl)-5-amino-4-imidazolecarboxamide <=> 1-(5'-Phosphoribosyl)-5-formamido-4-imidazolecarboxamide. 10-Formyltetrahydrofolate + 1-(5'-Phosphoribosyl)-5-amino-4-imidazolecarboxamide <=> Tetrahydrofolate + 1-(5'-Phosphoribosyl)-5-formamido-4-imidazolecarboxamide (R04560, EC 2.1.2.3). Catalysed by phosphoribosylaminoimidazolecarboxamide formyltransferase / IMP cyclohydrolase: purH.
5'-Phosphoribosylglycinamide <=> 5'-Phosphoribosyl-N-formylglycinamide. Formate + ATP + 5'-Phosphoribosylglycinamide <=> ADP + Orthophosphate + 5'-Phosphoribosyl-N-formylglycinamide (R06974, EC 6.3.1.21). Catalysed by phosphoribosylglycinamide formyltransferase 2: purT (DR71_856).
(2S,3S)-3-Hydroxy-2-methylbutanoyl-CoA <=> 2-Methylacetoacetyl-CoA. (2S,3S)-3-Hydroxy-2-methylbutanoyl-CoA + NAD+ <=> 2-Methylacetoacetyl-CoA + NADH + H+ (R04203, EC 1.1.1.35). Catalysed by 3-hydroxyacyl-CoA dehydrogenase / enoyl-CoA hydratase / 3-hydroxybutyryl-CoA epimerase: DR71_927.
(2S,3S)-3-Hydroxy-2-methylbutanoyl-CoA <=> 2-Methylbut-2-enoyl-CoA. (2S,3S)-3-Hydroxy-2-methylbutanoyl-CoA <=> 2-Methylbut-2-enoyl-CoA + H2O (R04204, EC 4.2.1.17). Catalysed by enoyl-CoA hydratase: DR71_888; 3-hydroxyacyl-CoA dehydrogenase / enoyl-CoA hydratase / 3-hydroxybutyryl-CoA epimerase: DR71_927.
2-Octaprenyl-6-methoxy-1,4-benzoquinone <=> 2-Octaprenyl-3-methyl-6-methoxy-1,4-benzoquinone. 2-Octaprenyl-6-methoxy-1,4-benzoquinone + S-Adenosyl-L-methionine <=> 2-Octaprenyl-3-methyl-6-methoxy-1,4-benzoquinone + S-Adenosyl-L-homocysteine (R04990). Catalysed by demethylmenaquinone methyltransferase / 2-methoxy-6-polyprenyl-1,4-benzoquinol methylase: DR71_1399.
Very-long-chain acyl-CoA <=> Very-long-chain alpha-carboxyacyl-CoA. ATP + Very-long-chain acyl-CoA + HCO3- <=> ADP + Orthophosphate + Very-long-chain alpha-carboxyacyl-CoA (R13256, EC 6.4.1.-). Catalysed by acetyl-CoA/propionyl-CoA/long-chain acyl-CoA carboxylase, biotin carboxylase, biotin carboxyl carrier protein: DR71_624; propionyl-CoA/long-chain acyl-CoA carboxylase carboxyl transferase subunit: DR71_617, DR71_618; acyl-CoA carboxylase epsilon subunit: DR71_619.
Trehalose monomycolate <=> Trehalose dimycolate + alpha,alpha-Trehalose. 2 Trehalose monomycolate <=> alpha,alpha-Trehalose + Trehalose dimycolate (R13277, EC 2.3.1.122). Catalysed by diacylglycerol O-acyltransferase / trehalose O-mycolyltransferase / mycolyltransferase Ag85: DR71_966, DR71_970.
Links Sinigrin and Sinigrin-6-phosphate. Sinigrin + Protein N(pi)-phospho-L-histidine <=> Sinigrin-6-phosphate + Protein histidine (R13791, EC 2.7.1.-). Catalysed by beta-glucoside PTS system EIICBA component: ptbA (DR71_352).
UDP-glucose <=> D-Glucose 1-phosphate. UTP + D-Glucose 1-phosphate <=> Diphosphate + UDP-glucose (R00289, EC 2.7.7.9). Catalysed by UTP--glucose-1-phosphate uridylyltransferase: DR71_596.
Prephytoene diphosphate <=> all-trans-Phytoene + Diphosphate (R07270, EC 2.5.1.32). Catalysed by 15-cis-phytoene synthase: DR71_308.
Enzyme N6-(dihydrolipoyl)lysine + NAD+ <=> Enzyme N6-(lipoyl)lysine + NADH + H+ (R07618, EC 1.8.1.4). Catalysed by dihydrolipoyl dehydrogenase: lpdA.

Name of this pathway: Biosynthesis of secondary metabolites - Corynebacterium sp. ATCC 6931
KEGG pathway coa01110

## Modules complete in this genome
Valine/isoleucine biosynthesis, pyruvate => valine / 2-oxobutanoate => isoleucine (M00019)
Cysteine biosynthesis, serine => cysteine (M00021)
C10-C20 isoprenoid biosynthesis, bacteria (M00364)
C10-C20 isoprenoid biosynthesis, archaea (M00365)
Histidine biosynthesis, PRPP => histidine (M00026)
Glyoxylate cycle (M00012)
Pantothenate biosynthesis, valine/L-aspartate => pantothenate (M00119)
Threonine biosynthesis, aspartate => homoserine => threonine (M00018)
C5 isoprenoid biosynthesis, mevalonate pathway (M00095)
Lycopene biosynthesis, geranylgeranyl-PP => lycopene (M00097)
Leucine biosynthesis, 2-oxoisovalerate => 2-oxoisocaproate (M00432)
Siroheme biosynthesis, glutamyl-tRNA => siroheme (M00846)
dTDP-L-Rha biosynthesis, Glc-1P => dTDP-L-Rha (M00793)
